Cofactor and Prosthetic Group Biosynthesis in Escherichia coli str. K-12 substr. MG1655 (part 2 of 2)
Subsystem of Model Exported from COBRA Toolbox (MauxFear/MAFBA), a genome-scale metabolic model of Escherichia coli str. K-12 substr. MG1655. It holds 239 reactions and 184 genes.

- H+ [cytosol] + Enoylpimeloyl-[acyl-carrier protein] methyl ester [cytosol] + NADPH [cytosol] => Pimeloyl-[acyl-carrier protein] methyl ester [cytosol] + NADP+ [cytosol] + 0.00229159 P [unknownCompartment4]. Enoylpimeloyl-[ACP] methyl ester reductase (EC 1.3.1.9), encoded by fabI [b1288].
- Pimeloyl-[acyl-carrier protein] methyl ester [cytosol] + H2O [cytosol] => Pimeloyl-[acyl-carrier protein] [cytosol] + Methanol [cytosol] + 0.000671613 P [unknownCompartment4]. Pimeloyl-[ACP] methyl ester esterase (EC 3.1.1.85), encoded by bioH [b3412].
- S-Adenosyl-L-methionine [cytosol] + [2Fe-2S] iron-sulfur cluster [cytosol] + Dethiobiotin [cytosol] => H+ [cytosol] + L-Methionine [cytosol] + 5'-Deoxyadenosine [cytosol] + [2Fe-1S] desulfurated iron-sulfur cluster [cytosol] + Biotin [cytosol] + 0.00121194 P [unknownCompartment4]. Biotin synthase (EC 2.8.1.6), encoded by bioB [b0775].
- IscS with bound sulfur [cytosol] + [2Fe-1S] desulfurated iron-sulfur cluster [cytosol] + IscU scaffold protein [cytosol] => 4 H+ [cytosol] + IscU with bound [2Fe-2S] cluster [cytosol] + IscS sulfur acceptor protein [cytosol] + 0.051381 P [unknownCompartment4]. ISC [2Fe-2S] regeneration (EC 2.8.1.7), encoded by iscU [b2529] and iscS [b2530].
- 4 H+ [cytosol] + IscU with bound [2Fe-2S] cluster [cytosol] => [2Fe-2S] iron-sulfur cluster [cytosol] + IscU scaffold protein [cytosol] + 0.000503346 P [unknownCompartment4]. ISC [2Fe-2S] Transfer, encoded by iscU [b2529] and iscA [b2528].
- 2 IscS with bound sulfur [cytosol] + FADH2 [cytosol] + 2 Fe2+ [cytosol] + IscU scaffold protein [cytosol] => 6 H+ [cytosol] + IscU with bound [2Fe-2S] cluster [cytosol] + 2 IscS sulfur acceptor protein [cytosol] + FAD [cytosol] + 0.051381 P [unknownCompartment4]. ISC [2Fe-2S] Synthesis (EC 2.8.1.7), encoded by iscS [b2530] and iscU [b2529].
- 2 IscS with bound sulfur [cytosol] + IscU with bound [2Fe-2S] cluster [cytosol] + FADH2 [cytosol] + 2 Fe2+ [cytosol] => 6 H+ [cytosol] + IscU with two bound [2Fe-2S] clusters [cytosol] + 2 IscS sulfur acceptor protein [cytosol] + FAD [cytosol] + 0.051381 P [unknownCompartment4]. ISC [2Fe-2S] Synthesis II (EC 2.8.1.7), encoded by iscS [b2530] and iscU [b2529].
- 2 H+ [cytosol] + FADH2 [cytosol] + IscU with two bound [2Fe-2S] clusters [cytosol] => IscU with bound [4Fe-4S] cluster [cytosol] + FAD [cytosol] + 0.000274388 P [unknownCompartment4]. ISC [4Fe-4S] Reduction, encoded by iscU [b2529].
- 4 H+ [cytosol] + IscU with bound [4Fe-4S] cluster [cytosol] => IscU scaffold protein [cytosol] + [4Fe-4S] iron-sulfur cluster [cytosol] + 0.000503346 P [unknownCompartment4]. ISC [4Fe-4S] Transfer, encoded by iscU [b2529] and iscA [b2528].
- 2 H+ + Hydrogen peroxide + 2 [4Fe-4S] iron-sulfur cluster => 2 Fe3+ + 2 H2O + 2 [3Fe-4S] damaged iron-sulfur cluster in the cytosol. Iron-sulfur cluster damage (peroxide, spontaneous), spontaneous (no gene).
- Fe2+ [cytosol] + [3Fe-4S] damaged iron-sulfur cluster [cytosol] => [4Fe-4S] iron-sulfur cluster [cytosol] + 0.000493003 P [unknownCompartment4]. Iron-sulfur cluster repair, encoded by ytfE [b4209].
- 2 H+ + 2 Nitric oxide + 2 [4Fe-4S] iron-sulfur cluster => Nitrous oxide + 2 Fe3+ + H2O + 2 [3Fe-4S] damaged iron-sulfur cluster in the cytosol. Iron-sulfur cluster damage (nitrous oxide, spontaneous), spontaneous (no gene).
- FADH2 [cytosol] + 2 Fe3+ [cytosol] => 2 H+ [cytosol] + 2 Fe2+ [cytosol] + FAD [cytosol] + 0.000658517 P [unknownCompartment4]. Fe(III) reduction (EC 1.16.1.3, 1.5.1.41), encoded by fre [b3844].
- SufBCD with bound [2Fe-2S] cluster [cytosol] + FADH2 [cytosol] + 2 SufSE with bound sulfur [cytosol] + ATP [cytosol] + 2 Fe2+ [cytosol] + H2O [cytosol] => 7 H+ [cytosol] + ADP [cytosol] + Phosphate [cytosol] + 2 SufSE sulfur acceptor complex [cytosol] + SufBCD with two bound [2Fe-2S] clusters [cytosol] + FAD [cytosol] + 0.194234 P [unknownCompartment4]. SUF [2Fe-2S] Synthesis II (EC 2.8.1.7, 4.4.1.16), encoded by sufS [b1680] and sufB [b1683] and sufD [b1681] and sufC [b1682] and sufE [b1679].
- 2 H+ [cytosol] + FADH2 [cytosol] + SufBCD with two bound [2Fe-2S] clusters [cytosol] => SufBCD with bound [4Fe-4S] cluster [cytosol] + FAD [cytosol] + 0.00255883 P [unknownCompartment4]. SUF [4Fe-4S] Reduction, encoded by sufC [b1682] and sufD [b1681] and sufB [b1683].
- 4 H+ [cytosol] + SufBCD with bound [4Fe-4S] cluster [cytosol] => SufBCD scaffold complex [cytosol] + [4Fe-4S] iron-sulfur cluster [cytosol] + 0.00282234 P [unknownCompartment4]. SUF [4Fe-4S] Transfer, encoded by sufC [b1682] and sufD [b1681] and sufA [b1684] and sufB [b1683].
- H+ [cytosol] + Octanoate (protein bound) [cytosol] + NAD+ [cytosol] + 2 S-Adenosyl-L-methionine [cytosol] + [4Fe-4S] iron-sulfur cluster [cytosol] => 2 L-Methionine [cytosol] + 2 5'-Deoxyadenosine [cytosol] + 2 Fe2+ [cytosol] + Lipoate (protein bound) [cytosol] + [2Fe-2S] iron-sulfur cluster [cytosol] + NADH [cytosol] + 0.000183968 P [unknownCompartment4]. Lipoate synthase (EC 2.8.1.8), encoded by lipA [b0628].
- FADH2 [cytosol] + 2 SufSE with bound sulfur [cytosol] + ATP [cytosol] + 2 Fe2+ [cytosol] + H2O [cytosol] + SufBCD scaffold complex [cytosol] => 7 H+ [cytosol] + SufBCD with bound [2Fe-2S] cluster [cytosol] + ADP [cytosol] + Phosphate [cytosol] + 2 SufSE sulfur acceptor complex [cytosol] + FAD [cytosol] + 0.194234 P [unknownCompartment4]. SUF [2Fe-2S] Synthesis (EC 2.8.1.7, 4.4.1.16), encoded by sufS [b1680] and sufB [b1683] and sufD [b1681] and sufC [b1682] and sufE [b1679].
- 4 H+ [cytosol] + SufBCD with bound [2Fe-2S] cluster [cytosol] => SufBCD scaffold complex [cytosol] + [2Fe-2S] iron-sulfur cluster [cytosol] + 0.00282234 P [unknownCompartment4]. SUF [2Fe-2S] Transfer, encoded by sufC [b1682] and sufD [b1681] and sufA [b1684] and sufB [b1683].
- SufSE with bound sulfur [cytosol] + ATP [cytosol] + H2O [cytosol] + [2Fe-1S] desulfurated iron-sulfur cluster [cytosol] + SufBCD scaffold complex [cytosol] => 5 H+ [cytosol] + SufBCD with bound [2Fe-2S] cluster [cytosol] + ADP [cytosol] + Phosphate [cytosol] + SufSE sulfur acceptor complex [cytosol] + 0.194234 P [unknownCompartment4]. SUF [2Fe-2S] regeneration (EC 2.8.1.7, 4.4.1.16), encoded by sufS [b1680] and sufE [b1679] and sufC [b1682] and sufD [b1681] and sufB [b1683].
- L-Cysteine [cytosol] + SufSE sulfur acceptor complex [cytosol] => SufSE with bound sulfur [cytosol] + L-Alanine [cytosol] + 0.0525099 P [unknownCompartment4]. SUF Cysteine desulfuration (EC 2.8.1.7), encoded by sufS [b1680] and sufE [b1679].
- S-Adenosyl-L-methionine [cytosol] + L-Tyrosine [cytosol] + NADPH [cytosol] => H+ [cytosol] + L-Methionine [cytosol] + P-Cresol [cytosol] + 5'-Deoxyadenosine [cytosol] + NADP+ [cytosol] + Dehydroglycine [cytosol] + 0.000137171 P [unknownCompartment4]. Tyrosine lyase (EC 2.8.1.10), encoded by thiG [b3991].
- S-Adenosyl-L-methionine [cytosol] + Prephenate [cytosol] => Phenylpyruvate [cytosol] + H2O [cytosol] + Carboxy-S-adenosyl-L-methionine [cytosol] + 2.90348e-05 P [unknownCompartment4]. Carboxy-S-adenosyl-L-methionine synthase (EC 2.1.3.-), encoded by cmoA [b1870].
- ATP [cytosol] + 7,8-Diaminononanoate [cytosol] + CO2 [cytosol] => 3 H+ [cytosol] + ADP [cytosol] + Phosphate [cytosol] + Dethiobiotin [cytosol] + 0.016441 P [unknownCompartment4]. Dethiobiotin synthase (EC 6.3.3.3), encoded by bioD [b0778].
- IscS with bound sulfur [cytosol] + MoaD Protein with bound AMP [cytosol] + NADH [cytosol] => NAD+ [cytosol] + MoaD Protein with thiocarboxylate [cytosol] + IscS sulfur acceptor protein [cytosol] + AMP [cytosol] + 0.0469428 P [unknownCompartment4]. MoaD sulfuration (nadh, assumed) (EC 2.8.1.7), encoded by moaD [b0784] and iscS [b2530].
- Cyclic pyranopterin monophosphate [cytosol] + Copper [cytosol] + 2 MoaD Protein with thiocarboxylate [cytosol] => 5 H+ [cytosol] + Molybdopterin [cytosol] + 2 MoaD Protein with carboxylate [cytosol] + 0.00013127 P [unknownCompartment4]. Molybdopterin synthase (EC 2.8.1.12), encoded by moaE [b0785] and moaD [b0784].
- H+ [cytosol] + ATP [cytosol] + MoaD Protein with carboxylate [cytosol] => MoaD Protein with bound AMP [cytosol] + Diphosphate [cytosol] + 3.14766e-05 P [unknownCompartment4]. Molybdopterin synthase sulfurylase (EC 2.7.7.80), encoded by moeB [b0826].
- H+ [cytosol] + Molybdopterin [cytosol] + ATP [cytosol] => Adenylated molybdopterin [cytosol] + Diphosphate [cytosol] + 7.70859 P [unknownCompartment4]. Molybdopterin adenylyltransferase (EC 2.7.7.75), encoded by mog [b0009].
- Adenylated molybdopterin [cytosol] + Molybdenum cofactor [cytosol] => Bis-molybdenum cofactor [cytosol] + Copper [cytosol] + AMP [cytosol] + 0.0139695 P [unknownCompartment4]. Bis-molybdenum cofactor synthase (EC 2.10.1.1), encoded by moeA [b0827].
- H+ [cytosol] + Bis-molybdenum cofactor [cytosol] + GTP [cytosol] => Bis-molybdopterin mono-guanine dinucleotide [cytosol] + Diphosphate [cytosol] + 1.96538 P [unknownCompartment4]. Bis-molybdopterin guanine dinucleotide synthase (single GDP) (EC 2.7.7.77), encoded by mobA [b3857] or (mobA [b3857] and mobB [b3856]).
- H+ [cytosol] + Bis-molybdopterin mono-guanine dinucleotide [cytosol] + GTP [cytosol] => Bis-molybdopterin guanine dinucleotide [cytosol] + Diphosphate [cytosol] + 1.96538 P [unknownCompartment4]. Bis-molybdopterin guanine dinucleotide synthase (EC 2.7.7.77), encoded by (mobA [b3857] and mobB [b3856]) or mobA [b3857].
- Tungsten binding cofactor [cytosol] + Adenylated molybdopterin [cytosol] => Tungsten bispterin cofactor [cytosol] + Copper [cytosol] + AMP [cytosol] + 0.0139695 P [unknownCompartment4]. Tungsten bispterin cofactor synthase (EC 2.10.1.1), encoded by moeA [b0827].
- H+ [cytosol] + Tungsten bispterin cofactor [cytosol] + GTP [cytosol] => Diphosphate [cytosol] + Tungsten bispterin cofactor mono-guanine dinucleotide [cytosol] + 1.96538 P [unknownCompartment4]. Tungsten bispterin guanine dinucleotide synthase (single GDP) (EC 2.7.7.77), encoded by (mobA [b3857] and mobB [b3856]) or mobA [b3857].
- H+ [cytosol] + Tungsten bispterin cofactor mono-guanine dinucleotide [cytosol] + GTP [cytosol] => Tungsten bispterin cofactor guanine dinucleotide [cytosol] + Diphosphate [cytosol] + 1.96538 P [unknownCompartment4]. Tungsten bispterin guanine dinucleotide synthase (EC 2.7.7.77), encoded by (mobA [b3857] and mobB [b3856]) or mobA [b3857].
- 2 H+ [cytosol] + Adenylated molybdopterin [cytosol] + Molybdate [cytosol] => H2O [cytosol] + Copper [cytosol] + Molybdenum cofactor [cytosol] + AMP [cytosol] + 0.0139695 P [unknownCompartment4]. Molybdenum cofactor synthase (EC 2.10.1.1), encoded by moeA [b0827].
- H+ [cytosol] + CTP [cytosol] + Molybdenum cofactor [cytosol] => Diphosphate [cytosol] + Molybdopterin cytosine dinucleotide [cytosol] + 2.03861 P [unknownCompartment4]. Molybdopterin cytidine dinucleotide synthase (EC 2.7.7.76), encoded by mocA [b2877].
- H+ [cytosol] + GTP [cytosol] + Molybdenum cofactor [cytosol] => Molybdopterin guanine dinucleotide [cytosol] + Diphosphate [cytosol] + 1.96538 P [unknownCompartment4]. Molybdopterin guanine dinucleotide synthase (EC 2.7.7.77), encoded by (mobA [b3857] and mobB [b3856]) or mobA [b3857].
- 2 H+ [cytosol] + Adenylated molybdopterin [cytosol] + Tungstate [cytosol] => Tungsten binding cofactor [cytosol] + H2O [cytosol] + Copper [cytosol] + AMP [cytosol] + 0.0139695 P [unknownCompartment4]. Tungsten pterin cofactor synthase (EC 2.10.1.1), encoded by moeA [b0827].
- Pyridoxal 5'-phosphate [cytosol] + H2O [cytosol] => Phosphate [cytosol] + Pyridoxal [cytosol] + 0.0077894 P [unknownCompartment4]. Pyridoxal 5-phosphate phosphatase (EC 3.1.3.74), encoded by cof [b0446] or yigL [b3826] or ybhA [b0766] or umpH [b0675].
- ATP [cytosol] + Pyridoxal [cytosol] => H+ [cytosol] + Pyridoxal 5'-phosphate [cytosol] + ADP [cytosol] + 0.0062538 P [unknownCompartment4]. Pyridoxal kinase (EC 2.7.1.35), encoded by pdxK [b2418] or pdxY [b1636].
- NAD+ + Pyridoxine 5'-phosphate => H+ + Pyridoxal 5'-phosphate + NADH in the cytosol. Pyridoxine 5'-phosphate oxidase (anaerboic, no gene assigned.
- 3-Methyl-2-oxobutanoate [cytosol] + 5,10-Methylenetetrahydrofolate [cytosol] + H2O [cytosol] => 5,6,7,8-Tetrahydrofolate [cytosol] + 2-Dehydropantoate [cytosol] + 0.0157593 P [unknownCompartment4]. 3-methyl-2-oxobutanoate hydroxymethyltransferase (EC 2.1.2.11), encoded by panB [b0134].
- H+ [cytosol] + 2-Dehydropantoate [cytosol] + NADPH [cytosol] => NADP+ [cytosol] + (R)-Pantoate [cytosol] + 0.00117546 P [unknownCompartment4]. 2-dehydropantoate 2-reductase (EC 1.1.1.169, 1.1.1.86), encoded by panE [b0425] or ilvC [b3774].
- 5,6,7,8-Tetrahydrofolate [cytosol] + NADP+ [cytosol] => H+ [cytosol] + NADPH [cytosol] + 7,8-Dihydrofolate [cytosol] + 0.000347144 P [unknownCompartment4]. Dihydrofolate reductase (EC 1.5.1.3), encoded by folM [b1606] or folA [b0048].
- H+ [cytosol] + NADPH [cytosol] + 7,8-Dihydrofolate [cytosol] => 5,6,7,8-Tetrahydrofolate [cytosol] + NADP+ [cytosol] + 0.000360711 P [unknownCompartment4]. Dihydrofolate reductase (EC 1.5.1.3), encoded by folM [b1606] or folA [b0048].
- H+ [cytosol] + NADPH [cytosol] + D-biotin d-sulfoxide [cytosol] => NADP+ [cytosol] + H2O [cytosol] + Biotin [cytosol] + 0.00147665 P [unknownCompartment4]. Biotin sulfoxide reductase (EC 1.-.-.-), encoded by bisC [b3551].
- H+ [cytosol] + NADH [cytosol] + D-biotin d-sulfoxide [cytosol] => NAD+ [cytosol] + H2O [cytosol] + Biotin [cytosol] + 0.000399983 P [unknownCompartment4]. Biotin sulfoxide reductase (EC 1.-.-.-), encoded by bisC [b3551].
- H2O [cytosol] + GTP [cytosol] => H+ [cytosol] + 2-Amino-4-hydroxy-6-(erythro-1,2,3-trihydroxypropyl)dihydropteridine triphosphate [cytosol] + Formate [cytosol] + 0.277523 P [unknownCompartment4]. GTP cyclohydrolase I (EC 3.5.4.16), encoded by folE [b2153].
- H2O [cytosol] + 2-Amino-4-hydroxy-6-(erythro-1,2,3-trihydroxypropyl)dihydropteridine triphosphate [cytosol] => H+ [cytosol] + Dihydroneopterin monophosphate [cytosol] + Diphosphate [cytosol] + 0.000560899 P [unknownCompartment4]. Dihydroneopterin triphosphate pyrophosphatase (EC 3.6.1.67), encoded by nudB [b1865] or mutT [b0099].
- Dihydroneopterin monophosphate + H2O => Phosphate + Dihydroneopterin in the cytosol. Dihydroneopterin monophosphate dephosphorylase (EC 3.6.1, 3.6.1.-), no gene assigned.
- Dihydroneopterin [cytosol] => Dihydromonapterin [cytosol] + 0.0667048 P [unknownCompartment4]. Dihydroneopterin epimerase (EC 4.1.2.25), encoded by folB [b3058].
- H+ [cytosol] + Dihydromonapterin [cytosol] + NADPH [cytosol] => Tetrahydromonapterin [cytosol] + NADP+ [cytosol] + 0.000598158 P [unknownCompartment4]. Dihydromonapterin reductase (EC 1.5.1.3), encoded by folM [b1606].
- Dihydromonapterin [cytosol] => Dihydroneopterin [cytosol] + 0.0667048 P [unknownCompartment4]. Dihydroneopterin epimerase (EC 4.1.2.25), encoded by folB [b3058].
- Dihydroneopterin [cytosol] => 6-hydroxymethyl dihydropterin [cytosol] + Glycolaldehyde [cytosol] + 0.0667048 P [unknownCompartment4]. Dihydroneopterin aldolase reversible (EC 4.1.2.25), encoded by folB [b3058].
- ATP [cytosol] + 6-hydroxymethyl dihydropterin [cytosol] => H+ [cytosol] + 6-hydroxymethyl-dihydropterin pyrophosphate [cytosol] + AMP [cytosol] + 0.0463549 P [unknownCompartment4]. 6-hydroxymethyl-dihydropterin pyrophosphokinase (EC 2.7.6.3), encoded by folK [b0142].
- 6-hydroxymethyl-dihydropterin pyrophosphate [cytosol] + 4-Aminobenzoate [cytosol] => Diphosphate [cytosol] + Dihydropteroate [cytosol] + 0.122427 P [unknownCompartment4]. Dihydropteroate synthase (EC 2.5.1.15), encoded by folP [b3177].
- ATP [cytosol] + L-Glutamate [cytosol] + Dihydropteroate [cytosol] => H+ [cytosol] + ADP [cytosol] + Phosphate [cytosol] + 7,8-Dihydrofolate [cytosol] + 0.0116422 P [unknownCompartment4]. Dihydrofolate synthase (EC 6.3.2.17), encoded by folC [b2315].
- 6-hydroxymethyl dihydropterin [cytosol] + Glycolaldehyde [cytosol] => Dihydroneopterin [cytosol] + 0.0667048 P [unknownCompartment4]. Dihydroneopterin aldolase reversible (EC 4.1.2.25), encoded by folB [b3058].
- 2-Amino-4-hydroxy-6-(erythro-1,2,3-trihydroxypropyl)dihydropteridine triphosphate [cytosol] => Dihydromonapterin-triphosphate [cytosol] + 6.57412e-06 P [unknownCompartment4]. Dihydroneopterin triphosphate 2'-epimerase (EC 5.1.99.-), encoded by folX [b2303].
- Dihydromonapterin-triphosphate [cytosol] => 2-Amino-4-hydroxy-6-(erythro-1,2,3-trihydroxypropyl)dihydropteridine triphosphate [cytosol] + 6.57412e-06 P [unknownCompartment4]. Dihydroneopterin triphosphate 2'-epimerase (EC 5.1.99.-), encoded by folX [b2303].
- H2O [cytosol] + 2-Amino-4-hydroxy-6-(erythro-1,2,3-trihydroxypropyl)dihydropteridine triphosphate [cytosol] => H+ [cytosol] + Inorganic triphosphate [cytosol] + 6-carboxy-5,6,7,8-tetrahydropterin [cytosol] + Acetaldehyde [cytosol] + 0.00045639 P [unknownCompartment4]. 6-carboxy-5,6,7,8-tetrahydropterin synthase (EC 4.1.2.50), encoded by queD [b2765].
- H+ + 6-carboxy-5,6,7,8-tetrahydropterin => Ammonium + 7-deaza-7-carboxyguanine in the cytosol. 7-deaza-7-carboxyguanine synthase (EC 4.3.99.3), no gene assigned.
- Ammonium [cytosol] + ATP [cytosol] + 7-deaza-7-carboxyguanine [cytosol] => H+ [cytosol] + 7-cyano-7-carbaguanine [cytosol] + ADP [cytosol] + Phosphate [cytosol] + H2O [cytosol] + 0.00210251 P [unknownCompartment4]. 7-cyano-7-carbaguanine synthase (EC 6.3.4.20), encoded by queC [b0444].
- 3 H+ [cytosol] + 7-cyano-7-carbaguanine [cytosol] + 2 NADPH [cytosol] => 7-aminomethyl-7-deazaguanine [cytosol] + 2 NADP+ [cytosol] + 0.218028 P [unknownCompartment4]. 7-cyano-7-deazaguanine reductase (EC 1.7.1.13), encoded by queF [b2794].
- L-Aspartate [cytosol] + Ubiquinone-8 [cytosol] => H+ [cytosol] + Ubiquinol-8 [cytosol] + Iminoaspartate [cytosol] + 0.0985014 P [unknownCompartment4]. L-aspartate oxidase (EC 1.4.3.16), encoded by nadB [b2574].
- Dihydroxyacetone phosphate [cytosol] + Iminoaspartate [cytosol] => Quinolinate [cytosol] + Phosphate [cytosol] + 2 H2O [cytosol] + 0.00103659 P [unknownCompartment4]. Quinolinate synthase (EC 2.5.1.72), encoded by nadA [b0750].
- 2 H+ [cytosol] + Quinolinate [cytosol] + 5-Phospho-alpha-D-ribose 1-diphosphate [cytosol] => Diphosphate [cytosol] + Nicotinate D-ribonucleotide [cytosol] + CO2 [cytosol] + 0.109849 P [unknownCompartment4]. Nicotinate-nucleotide diphosphorylase (carboxylating) (EC 2.4.2.19), encoded by nadC [b0109].
- L-Aspartate [cytosol] + Fumarate [cytosol] => H+ [cytosol] + Iminoaspartate [cytosol] + Succinate [cytosol] + 0.0985014 P [unknownCompartment4]. L-aspartate oxidase (EC 1.4.3.16), encoded by nadB [b2574].
- L-Aspartate [cytosol] + Menaquinone 8 [cytosol] => H+ [cytosol] + Iminoaspartate [cytosol] + Menaquinol 8 [cytosol] + 0.0985014 P [unknownCompartment4]. L-aspartate oxidase (EC 1.4.3.16), encoded by nadB [b2574].
- L-Aspartate [cytosol] + O2 [cytosol] => H+ [cytosol] + Hydrogen peroxide [cytosol] + Iminoaspartate [cytosol] + 0.0985014 P [unknownCompartment4]. L-aspartate oxidase (EC 1.4.3.16), encoded by nadB [b2574].
- H2O + 2,3-dihydroxybenzoylserine => L-Serine + 2,3-Dihydroxybenzoate in the cytosol. 2,3-dihydroxybenzoylserine hydrolase, no gene assigned.
- H+ [cytosol] + ATP [cytosol] + 2,3-Dihydroxybenzoate [cytosol] => (2,3-Dihydroxybenzoyl)adenylate [cytosol] + Diphosphate [cytosol] + 0.00454826 P [unknownCompartment4]. 2,3-dihydroxybenzoate adenylate synthase (EC 2.7.7.58), encoded by entE [b0594].
- 3 (2,3-Dihydroxybenzoyl)adenylate [cytosol] + 3 L-seryl-AMP [cytosol] => 9 H+ [cytosol] + 6 AMP [cytosol] + Enterochelin [cytosol] + 0.0101382 P [unknownCompartment4]. Enterochelin synthase (EC 2.7.8.-), encoded by entD [b0583].
- H+ [cytosol] + 2,3-Dihydroxybenzoate [cytosol] + NADH [cytosol] => NAD+ [cytosol] + 2,3-Dihydro-2,3-dihydroxybenzoate [cytosol] + 0.00045225 P [unknownCompartment4]. 2,3-dihydro-2,3-dihydroxybenzoate dehydrogenase (EC 1.3.1.28), encoded by entA [b0596].
- NAD+ [cytosol] + 2,3-Dihydro-2,3-dihydroxybenzoate [cytosol] => H+ [cytosol] + 2,3-Dihydroxybenzoate [cytosol] + NADH [cytosol] + 0.00045225 P [unknownCompartment4]. 2,3-dihydro-2,3-dihydroxybenzoate dehydrogenase (EC 1.3.1.28), encoded by entA [b0596].
- H+ [cytosol] + L-Serine [cytosol] + ATP [cytosol] => Diphosphate [cytosol] + L-seryl-AMP [cytosol] + 0.000167274 P [unknownCompartment4]. (L-seryl)adenylate synthase (EC 2.7.7.-), encoded by entF [b0586].
- Diphosphate [cytosol] + L-seryl-AMP [cytosol] => H+ [cytosol] + L-Serine [cytosol] + ATP [cytosol] + 0.0290116 P [unknownCompartment4]. (L-seryl)adenylate synthase (EC 2.7.7.-), encoded by entF [b0586].
- ATP [cytosol] + GDP [cytosol] => H+ [cytosol] + Guanosine 3',5'-bis(diphosphate) [cytosol] + AMP [cytosol] + 0.000473751 P [unknownCompartment4]. GDP diphosphokinase (EC 2.7.6.5), encoded by relA [b2784] or spoT [b3650].
- NADP+ + H2O => NAD+ + Phosphate in the cytosol. NADP phosphatase (EC 3.1.3.-, 3.1.3.1, 3.1.3.2), no gene assigned.
- H+ [cytosol] + NADPH [cytosol] + FAD [cytosol] => FADH2 [cytosol] + NADP+ [cytosol] + 0.000229852 P [unknownCompartment4]. FAD reductase (EC 1.8.1.2), encoded by cysJ [b2764] and cysI [b2763].
- NAD+ [cytosol] + 5-amino-1-(5-phospho-D-ribosyl)imidazole [cytosol] + H2O [cytosol] => 3 H+ [cytosol] + 4-Amino-2-methyl-5-phosphomethylpyrimidine [cytosol] + NADH [cytosol] + 2 Formate [cytosol] + 0.0108424 P [unknownCompartment4]. 4-amino-2-methyl-5-phosphomethylpyrimidine synthetase (EC 4.1.99.17), encoded by thiC [b3994].
- H2O [periplasm] + Reduced glutathione [periplasm] => Cys Gly [periplasm] + L-Glutamate [periplasm] + 0.00125226 P [unknownCompartment4]. Glutathione hydralase (periplasmic) (EC 2.3.2.2), encoded by ggt [b3447].
- H2O [cytosol] + GTP [cytosol] => Cyclic pyranopterin monophosphate [cytosol] + Diphosphate [cytosol] + 34.1315 P [unknownCompartment4]. Cyclic pyranopterin monophosphate synthase (EC 4.1.99.22), encoded by moaC [b0783] and moaA [b0781].
- H+ [cytosol] + Octanoyl-ACP (n-C8:0ACP) [cytosol] => Octanoate (protein bound) [cytosol] + Acyl carrier protein [cytosol] + 0.052051 P [unknownCompartment4]. Lipoyl(octanoyl) transferase (EC 2.3.1.181), encoded by lipB [b0630].
- H+ [cytosol] + Octanoate (n-C8:0) [cytosol] + ATP [cytosol] => Octanoate (protein bound) [cytosol] + Diphosphate [cytosol] + AMP [cytosol] + 0.124295 P [unknownCompartment4]. Octanoate non-lipoylated apo domain ligase (EC 6.3.1.20), encoded by lplA [b4386].
- ATP [cytosol] + Lipoate [cytosol] => Diphosphate [cytosol] + Lipoyl-AMP [cytosol] + 0.0939278 P [unknownCompartment4]. Lipoate-ATP adenylate transferase (EC 6.3.1.20), encoded by lplA [b4386].
- Lipoyl-AMP [cytosol] => Lipoate (protein bound) [cytosol] + AMP [cytosol] + 0.124295 P [unknownCompartment4]. Lipoyl-adenylate protein ligase (EC 6.3.1.20), encoded by lplA [b4386].
- H2O [periplasm] + FMN [periplasm] => Riboflavin [periplasm] + Phosphate [periplasm] + 0.000653019 P [unknownCompartment4]. Acid phosphatase (FMN) (EC 3.1.3.1), encoded by phoA [b0383].
- H+ [cytosol] + NADPH [cytosol] + Oxidized glutathione [cytosol] => 2 Reduced glutathione [cytosol] + NADP+ [cytosol] + 2.89913e-05 P [unknownCompartment4]. Glutathione oxidoreductase (EC 1.8.1.7), encoded by gor [b3500].
- Reduced glutathione + Formaldehyde => Hydroxymethylglutathione in the cytosol. Formaldehyde glutathione ligase (spontaneous) (EC 4.4.1.22), spontaneous (no gene).
- NAD+ [cytosol] + Hydroxymethylglutathione [cytosol] => H+ [cytosol] + S-Formylglutathione [cytosol] + NADH [cytosol] + 0.00146008 P [unknownCompartment4]. Formaldehyde dehydrogenase (EC 1.1.1.1, 1.1.1.284), encoded by frmA [b0356].
- H2O [cytosol] + S-Formylglutathione [cytosol] => H+ [cytosol] + Reduced glutathione [cytosol] + Formate [cytosol] + 0.000778364 P [unknownCompartment4]. S-Formylglutathione hydralase (EC 3.1.2.12), encoded by yeiG [b2154] or frmB [b0355].
- 2 Reduced glutathione [cytosol] + NADP+ [cytosol] => H+ [cytosol] + NADPH [cytosol] + Oxidized glutathione [cytosol] + 2.89913e-05 P [unknownCompartment4]. Glutathione oxidoreductase (EC 1.8.1.7), encoded by gor [b3500].
- H+ [cytosol] + S-Formylglutathione [cytosol] + NADH [cytosol] => NAD+ [cytosol] + Hydroxymethylglutathione [cytosol] + 0.000182996 P [unknownCompartment4]. Formaldehyde dehydrogenase (EC 1.1.1.1, 1.1.1.284), encoded by frmA [b0356].
- Hydroxymethylglutathione => Reduced glutathione + Formaldehyde in the cytosol. Formaldehyde glutathione ligase (spontaneous) (EC 4.4.1.22), spontaneous (no gene).
- 2-Oxo-3-hydroxy-4-phosphobutanoate [cytosol] + L-Glutamate [cytosol] => 2-Oxoglutarate [cytosol] + O-Phospho-4-hydroxy-L-threonine [cytosol] + 0.00696415 P [unknownCompartment4]. O-Phospho-4-hydroxy-L-threonine:2-oxoglutarate aminotransferase (EC 2.6.1.52), encoded by serC [b0907].
- H+ [cytosol] + 2-Oxoglutarate [cytosol] + Isochorismate [cytosol] => 2-succinyl-5-enolpyruvyl-6-hydroxy-3-cyclohexene-1-carboxylate [cytosol] + CO2 [cytosol] + 0.427981 P [unknownCompartment4]. 2-succinyl-5-enolpyruvyl-6-hydroxy-3-cyclohexene-1-carboxylate synthase (EC 2.2.1.9), encoded by menD [b2264].
- 2-succinyl-5-enolpyruvyl-6-hydroxy-3-cyclohexene-1-carboxylate [cytosol] => 2-Succinyl-6-hydroxy-2,4-cyclohexadiene-1-carboxylate [cytosol] + Pyruvate [cytosol] + 0.00141954 P [unknownCompartment4]. 2-succinyl-6-hydroxy-2,4-cyclohexadiene 1-carboxylate synthase (EC 4.2.99.20), encoded by menH [b2263].
- 2-Succinyl-6-hydroxy-2,4-cyclohexadiene-1-carboxylate [cytosol] => O-Succinylbenzoate [cytosol] + H2O [cytosol] + 0.000297381 P [unknownCompartment4]. O-succinylbenzoate-CoA synthase (EC 4.2.1.113), encoded by menC [b2261].
- O-Succinylbenzoate [cytosol] + ATP [cytosol] + CoA [cytosol] => O-Succinylbenzoyl-CoA [cytosol] + Diphosphate [cytosol] + AMP [cytosol] + 0.00834915 P [unknownCompartment4]. O-succinylbenzoate-CoA ligase (EC 6.2.1.26), encoded by menE [b2260].
- H+ [cytosol] + O-Succinylbenzoyl-CoA [cytosol] => H2O [cytosol] + 1,4-dihydroxy-2-napthoyl-CoA [cytosol] + 0.222392 P [unknownCompartment4]. 1,4-dihydroxy-2-napthoyl-CoA synthase (EC 4.1.3.36), encoded by menB [b2262].
- H2O [cytosol] + 1,4-dihydroxy-2-napthoyl-CoA [cytosol] => H+ [cytosol] + 1,4-Dihydroxy-2-naphthoate [cytosol] + CoA [cytosol] + 0.00205822 P [unknownCompartment4]. 1,4-dihydroxy-2-napthoyl-CoA thioesterase (EC 3.1.2.28), encoded by menI [b1686].
- 2-Oxoglutarate [cytosol] + O-Phospho-4-hydroxy-L-threonine [cytosol] => 2-Oxo-3-hydroxy-4-phosphobutanoate [cytosol] + L-Glutamate [cytosol] + 0.150789 P [unknownCompartment4]. O-Phospho-4-hydroxy-L-threonine:2-oxoglutarate aminotransferase (EC 2.6.1.52), encoded by serC [b0907].
- L-Cysteine [cytosol] + ATP [cytosol] + L-Glutamate [cytosol] => H+ [cytosol] + ADP [cytosol] + Phosphate [cytosol] + Gamma-L-Glutamyl-L-cysteine [cytosol] + 0.000762335 P [unknownCompartment4]. Gamma-glutamylcysteine synthetase (EC 6.3.2.2), encoded by gshA [b2688].
- ATP [cytosol] + Glycine [cytosol] + Gamma-L-Glutamyl-L-cysteine [cytosol] => H+ [cytosol] + Reduced glutathione [cytosol] + ADP [cytosol] + Phosphate [cytosol] + 0.00229568 P [unknownCompartment4]. Glutathione synthetase (EC 6.3.2.3), encoded by gshB [b2947].
- L-Glutamate [cytosol] + 4-Aminobenzoate [cytosol] => H2O [cytosol] + 4-aminobenzoyl-glutamate [cytosol] + 2.8416e-05 P [unknownCompartment4]. P-aminobenzoyl-glutamate hydrolase (EC 3.5.1.-), encoded by abgB [b1337] and abgA [b1338].
- H2O [cytosol] + 4-aminobenzoyl-glutamate [cytosol] => L-Glutamate [cytosol] + 4-Aminobenzoate [cytosol] + 0.00291914 P [unknownCompartment4]. P-aminobenzoyl-glutamate hydrolase (EC 3.5.1.-), encoded by abgB [b1337] and abgA [b1338].
- H+ [cytosol] + 2-Oxo-3-hydroxy-4-phosphobutanoate [cytosol] + NADH [cytosol] => NAD+ [cytosol] + 4-Phospho-D-erythronate [cytosol] + 0.0180316 P [unknownCompartment4]. Erythronate 4-phosphate (4per) dehydrogenase (EC 1.1.1.290), encoded by pdxB [b2320].
- NAD+ [cytosol] + 4-Phospho-D-erythronate [cytosol] => H+ [cytosol] + 2-Oxo-3-hydroxy-4-phosphobutanoate [cytosol] + NADH [cytosol] + 0.0128797 P [unknownCompartment4]. Erythronate 4-phosphate (4per) dehydrogenase (EC 1.1.1.290), encoded by pdxB [b2320].
- 2 H+ [cytosol] + NADH [cytosol] + 4-Phospho-D-erythronate [cytosol] => NAD+ [cytosol] + D-Erythrose 4-phosphate [cytosol] + H2O [cytosol] + 0.000210432 P [unknownCompartment4]. Erythrose 4-phosphate dehydrogenase (EC 1.2.1.12), encoded by epd [b2927] or gapA [b1779].
- NAD+ [cytosol] + D-Erythrose 4-phosphate [cytosol] + H2O [cytosol] => 2 H+ [cytosol] + NADH [cytosol] + 4-Phospho-D-erythronate [cytosol] + 0.00077439 P [unknownCompartment4]. Erythrose 4-phosphate dehydrogenase (EC 1.2.1.72), encoded by epd [b2927] or gapA [b1779].
- Chorismate [cytosol] => Isochorismate [cytosol] + 0.0534666 P [unknownCompartment4]. Isochorismate synthase (EC 5.4.4.2), encoded by entC [b0593].
- Isochorismate [cytosol] + H2O [cytosol] => Pyruvate [cytosol] + 2,3-Dihydro-2,3-dihydroxybenzoate [cytosol] + 0.00141897 P [unknownCompartment4]. Isochorismatase (EC 3.3.2.1), encoded by entB [b0595].
- Isochorismate [cytosol] => Chorismate [cytosol] + 0.0118088 P [unknownCompartment4]. Isochorismate synthase (EC 5.4.4.2), encoded by menF [b2265].
- Chorismate [cytosol] => Isochorismate [cytosol] + 0.0607309 P [unknownCompartment4]. Isochorismate synthase (EC 5.4.4.2), encoded by menF [b2265].
- Chorismate [cytosol] + L-Glutamine [cytosol] => L-Glutamate [cytosol] + 4-amino-4-deoxychorismate [cytosol] + 0.0466733 P [unknownCompartment4]. 4-amino-4-deoxychorismate synthase (EC 2.6.1.85), encoded by pabB [b1812] and pabA [b3360].
- 4-amino-4-deoxychorismate [cytosol] => H+ [cytosol] + Pyruvate [cytosol] + 4-Aminobenzoate [cytosol] + 0.00998119 P [unknownCompartment4]. 4-aminobenzoate synthase (EC 4.1.3.40), encoded by pabC [b1096] or ubiC [b4039].
- Chorismate [cytosol] => 4-Hydroxybenzoate [cytosol] + Pyruvate [cytosol] + 0.00998119 P [unknownCompartment4]. Chorismate pyruvate lyase (EC 4.1.3.40), encoded by ubiC [b4039] or pabC [b1096].